One subsystem of Path2Models BMID000000141567, a genome-scale metabolic model of Burkholderia xenovorans (strain LB400): 38 reactions and 156 genes.
The model assigns no subsystems; reactions are grouped by the KEGG pathway of their KEGG reaction, so a group may be only a fragment of its pathway. Arrows are two-way because the pipeline did not curate directions.

1. 2-Hydroxy-6-oxonona-2,4-diene-1,9-dioate succinylhydrolase, EC 3.7.1.-
   H2O + 2-Hydroxy-6-oxonona-2,4-diene-1,9-dioate <-> H(+) + succinate(2-) + 2-Hydroxy-2,4-pentadienoate  (intracellular)
   Genes: Bxe_B2323
   KEGG R02603

2. R02601, EC 4.2.1.-, 4.2.1.80
   H2O + 2-Hydroxy-2,4-pentadienoate <-> 4-hydroxy-2-oxopentanoate  (intracellular)
   Genes: Bxe_A1149 or Bxe_A3548 or Bxe_B2327 or Bxe_C1189 or MetaCyc_GJII_5317_MONOMER or MetaCyc_GJII_5511_MONOMER or MetaCyc_GJII_923_MONOMER or MetaCyc_GJII_3393_MONOMER or MetaCyc_GJII_8841_MONOMER
   KEGG R02601

3. 4-hydroxy-2-oxopentanoate pyruvate-lyase (acetaldehyde-forming), EC 4.1.3.39
   pyruvate + acetaldehyde <-> 4-hydroxy-2-oxopentanoate  (intracellular)
   Genes: Bxe_A1152 or Bxe_A3546 or Bxe_B2325 or Bxe_C1187 or MetaCyc_GJII_8839_MONOMER or MetaCyc_GJII_5319_MONOMER or MetaCyc_GJII_925_MONOMER or MetaCyc_GJII_3390_MONOMER
   KEGG R00750

4. R06789, EC 3.7.1.-, 3.7.1.14
   H2O + 2-hydroxy-6-ketononatrienedioate <-> H(+) + fumarate(2-) + 2-Hydroxy-2,4-pentadienoate  (intracellular)
   Genes: Bxe_B2323 or MetaCyc_GJII_5321_MONOMER
   KEGG R06789

5. R04376, EC 1.13.11.16
   H(+) + 2-Hydroxy-6-oxonona-2,4-diene-1,9-dioate <-> dioxygen + 3-(2,3-dihydroxyphenyl)propanoate  (intracellular)
   Genes: Bxe_B2328
   KEGG R04376

6. 3-(3-hydroxyphenyl)propanoate,NADH:oxygen oxidoreductase (2-hydroxylating), EC 1.14.13.127
   H2O + NAD(+) + 3-(2,3-dihydroxyphenyl)propanoate <-> H(+) + NADH(2-) + 3-(3-hydroxyphenyl)propanoate + dioxygen  (intracellular)
   Genes: Bxe_A2727 or Bxe_B0428 or Bxe_B1226 or Bxe_B2329 or Bxe_C0990
   KEGG R06786

7. (2E)-3-(3-hydroxyphenyl)prop-2-enoate,NADH:oxygen oxidoreductase (2-hydroxylating), EC 1.14.13.127
   H(+) + NADH(2-) + 3-coumarate + dioxygen <-> 2,3-dihydroxy-trans-cinnamate + H2O + NAD(+)  (intracellular)
   Genes: Bxe_A2727 or Bxe_B0428 or Bxe_B1226 or Bxe_B2329 or Bxe_C0990 or MetaCyc_GJII_5315_MONOMER
   KEGG R06787

8. R06788, EC 1.13.11.16
   H(+) + 2-hydroxy-6-ketononatrienedioate <-> 2,3-dihydroxy-trans-cinnamate + dioxygen  (intracellular)
   Genes: Bxe_B2328 or MetaCyc_GJII_5316_MONOMER
   KEGG R06788

9. (2E)-3-(cis-5,6-dihydroxycyclohexa-1,3-dien-1-yl)prop-2-enoate:NAD+ oxidoreductase, EC 1.3.1.87
   H(+) + NADH(2-) + 2,3-dihydroxy-trans-cinnamate <-> (2E)-3-(cis-5,6-dihydroxycyclohexa-1,3-dien-1-yl)prop-2-enoate + NAD(+)  (intracellular)
   KEGG R06785

10. trans-cinnamate,NADH:oxygen oxidoreductase (2,3-hydroxylating), EC 1.14.12.19
   H(+) + NADH(2-) + dioxygen + (2E)-3-phenylprop-2-enoate <-> (2E)-3-(cis-5,6-dihydroxycyclohexa-1,3-dien-1-yl)prop-2-enoate + NAD(+)  (intracellular)
   Genes: Bxe_A3552 or Bxe_A3557 or Bxe_A3591 or Bxe_B0173 or Bxe_B0185 or Bxe_B1110 or Bxe_B1111 or Bxe_C0579 or Bxe_C0951 or Bxe_C1118 or Bxe_C1193 or Bxe_C1194
   KEGG R06783

11. Phenylacetaldehyde:NAD+ oxidoreductase, EC 1.2.1.39, 1.2.1.5
   H2O + phenylacetaldehyde + NAD(+) <-> 2 H(+) + NADH(2-) + phenylacetate  (intracellular)
   Genes: Bxe_B0108 or MetaCyc_GJII_5842_MONOMER or MetaCyc_GJII_7543_MONOMER
   KEGG R02536

12. 3-phenylpropanoate,NADH:oxygen oxidoreductase (2,3-hydroxylating), EC 1.14.12.19
   H(+) + NADH(2-) + 3-phenylpropionate + dioxygen <-> 3-(cis-5,6-dihydroxycyclohexa-1,3-dienyl)propanoate + NAD(+)  (intracellular)
   Genes: Bxe_A3552 or Bxe_A3557 or Bxe_A3591 or Bxe_B0173 or Bxe_B0185 or Bxe_B1110 or Bxe_B1111 or Bxe_C0579 or Bxe_C0951 or Bxe_C1118 or Bxe_C1193 or Bxe_C1194
   KEGG R06782

13. (S)-3-hydroxyacyl-CoA:NAD+ oxidoreductase, EC 1.1.1.157, 1.1.1.35
   H(+) + NADH(2-) + 3-oxoadipyl-CoA(5-) <-> 3-hydroxyadipyl-CoA + NAD(+)  (intracellular)
   Genes: Bxe_A3184 or Bxe_B0376 or Bxe_B0826 or Bxe_B2944 or Bxe_C0277 or Bxe_C0331 or Bxe_C0596 or Bxe_C0888 or Bxe_C1031 or Bxe_C0280 or MetaCyc_GJII_7931_MONOMER or MetaCyc_GJII_7934_MONOMER or MetaCyc_GJII_7985_MONOMER or MetaCyc_GJII_8250_MONOMER or MetaCyc_GJII_8541_MONOMER or MetaCyc_GJII_8575_MONOMER or MetaCyc_GJII_8684_MONOMER or MetaCyc_GJII_4693_MONOMER or MetaCyc_GJII_7275_MONOMER or MetaCyc_GJII_431_MONOMER or MetaCyc_GJII_1291_MONOMER or MetaCyc_GJII_2258_MONOMER or MetaCyc_GJII_3145_MONOMER or MetaCyc_GJII_3787_MONOMER
   KEGG R06941

14. (3S)-3-hydroxyacyl-CoA hydro-lyase, EC 4.2.1.17
   H2O + 2,3-didehydroadipoyl-CoA <-> 3-hydroxyadipyl-CoA  (intracellular)
   Genes: Bxe_A0471 or Bxe_A3896 or Bxe_A4233 or Bxe_C0280
   KEGG R06942

15. acetaldehyde:NAD+ oxidoreductase (CoA-acetylating), EC 1.2.1.10
   H(+) + NADH(2-) + acetyl-CoA(4-) <-> CoA + acetaldehyde + NAD(+)  (intracellular)
   Genes: Bxe_A1151 or Bxe_A3547 or Bxe_B2326 or Bxe_C1188 or MetaCyc_GJII_8548_MONOMER or MetaCyc_GJII_5059_MONOMER or MetaCyc_GJII_5674_MONOMER or MetaCyc_GJII_7346_MONOMER or MetaCyc_GJII_22_MONOMER or MetaCyc_GJII_945_MONOMER or MetaCyc_GJII_3116_MONOMER or MetaCyc_GJII_8840_MONOMER or MetaCyc_GJII_5318_MONOMER or MetaCyc_GJII_6950_MONOMER or MetaCyc_GJII_924_MONOMER or MetaCyc_GJII_3391_MONOMER
   KEGG R00228

16. L-phenylalanine:NAD+ oxidoreductase (deaminating), EC 1.4.1.20, 1.4.1.9
   H2O + NAD(+) + L-phenylalanine <-> H(+) + NADH(2-) + NH4(+) + keto-phenylpyruvate  (intracellular)
   Genes: Bxe_A0399 or Bxe_A0978 or Bxe_A3154 or Bxe_A4136 or Bxe_B1222
   KEGG R00688

17. Phenylethylalcohol:NAD+ oxidoreductase, EC 1.1.1.1, 1.1.1.90
   H(+) + NADH(2-) + phenylacetaldehyde <-> 2-phenylethanol + NAD(+)  (intracellular)
   Genes: MetaCyc_GJII_7738_MONOMER or MetaCyc_GJII_5354_MONOMER or MetaCyc_GJII_6220_MONOMER or MetaCyc_GJII_6594_MONOMER or MetaCyc_GJII_7345_MONOMER or MetaCyc_GJII_1602_MONOMER or MetaCyc_GJII_2345_MONOMER or MetaCyc_GJII_8181_MONOMER or MetaCyc_GJII_8918_MONOMER or MetaCyc_GJII_9007_MONOMER or MetaCyc_GJII_5126_MONOMER or MetaCyc_GJII_5287_MONOMER or MetaCyc_GJII_6585_MONOMER or MetaCyc_GJII_2661_MONOMER or MetaCyc_GJII_2798_MONOMER or MetaCyc_GJII_3836_MONOMER
   KEGG R02611

18. Phenethylamine:oxygen oxidoreductase (deaminating), EC 1.4.3.21, 1.4.3.22, 1.4.3.4, 1.4.3.6
   H2O + dioxygen + phenylethylamine <-> NH4(+) + hydrogen peroxide + phenylacetaldehyde  (intracellular)
   Genes: Bxe_B1535
   KEGG R02613

19. D-phenylalanine:acceptor oxidoreductase (deaminating), EC 1.4.99.1
   H2O + D-phenylalanine zwitterion + an oxidized electron acceptor <-> NH4(+) + keto-phenylpyruvate + AH2  (intracellular)
   Genes: Bxe_A0369 or Bxe_A1001 or Bxe_A2285 or Bxe_B0799 or Bxe_B1348 or Bxe_B1416 or Bxe_C0404
   KEGG R01374

20. 2-phenylacetamide amidohydrolase, EC 3.5.1.4
   H(+) + H2O + 2-phenylacetamide <-> H(+) + NH4(+) + phenylacetate  (intracellular)
   Genes: Bxe_A2100 or Bxe_B1059 or Bxe_C1251
   KEGG R02540

21. L-Phenylalanine:oxygen oxidoreductase (deaminating), EC 1.4.3.2
   H2O + dioxygen + L-phenylalanine <-> NH4(+) + keto-phenylpyruvate + hydrogen peroxide  (intracellular)
   Genes: Bxe_A0399 or Bxe_A0978 or Bxe_A3154 or Bxe_A4136 or Bxe_B1222
   KEGG R00689

22. Phenylpyruvate:oxygen oxidoreductase (hydroxylating,decarboxylating), EC 1.13.11.27
   CO(2) + (2-hydroxyphenyl)acetate <-> keto-phenylpyruvate + dioxygen  (intracellular)
   Genes: Bxe_A0286 or Bxe_B0882 or Bxe_B2773 or MetaCyc_GJII_4864_MONOMER or MetaCyc_GJII_6769_MONOMER or MetaCyc_GJII_4280_MONOMER
   KEGG R01372

23. L-Phenylalanine,tetrahydrobiopterin:oxygen oxidoreductase (4-hydroxylating), EC 1.14.16.1
   5,6,7,8-tetrahydrobiopterin + dioxygen + L-phenylalanine <-> H2O + D-erythro-7,8-dihydrobiopterin + L-tyrosine zwitterion  (intracellular)
   Genes: Bxe_A0011
   KEGG R01795

24. L-Phenylalanine:oxygen 2-oxidoreductase (decarboxylating), EC 1.11.1.21, 1.11.1.7
   dioxygen + L-phenylalanine <-> CO(2) + 2-phenylacetamide  (intracellular)
   Genes: Bxe_A0772
   KEGG R00698

25. phenylpyruvate carboxy-lyase (phenylacetaldehyde-forming), EC 4.1.1.-, 4.1.1.43
   H(+) + keto-phenylpyruvate <-> CO(2) + phenylacetaldehyde  (intracellular)
   Genes: MetaCyc_GJII_7542_MONOMER
   KEGG R01377

26. Aldehyde:NADP+ oxidoreductase, EC 1.2.1.39, 1.2.1.5
   H2O + phenylacetaldehyde + NADP(+) <-> H(+) + H(+) + phenylacetate + NADPH  (intracellular)
   Genes: Bxe_B0108
   KEGG R02537

27. Phenylacetate:CoA ligase, EC 6.2.1.-, 6.2.1.30
   diphosphate(3-) + AMP + phenylacetyl-CoA(4-) <-> CoA + ATP + phenylacetate  (intracellular)
   Genes: Bxe_A0466 or Bxe_C0919 or MetaCyc_GJII_4090_MONOMER
   KEGG R02539

28. R09840, EC 3.1.2.-
   H2O + phenylacetyl-CoA(4-) <-> H(+) + CoA + phenylacetate  (intracellular)
   Genes: Bxe_A0467
   KEGG R09840

29. phenylacetyl-CoA:oxygen oxidoreductase (1,2-epoxidizing), EC 1.14.13.149
   H2O + 2-(1,2-epoxy-1,2-dihydrophenyl)acetyl-CoA + NADP(+) <-> H(+) + dioxygen + phenylacetyl-CoA(4-) + NADPH  (intracellular)
   Genes: Bxe_A0291 or Bxe_A0292 or Bxe_A0293 or Bxe_A0294 or Bxe_A0295 or MetaCyc_GJII_4271_MONOMER
   KEGG R09838

30. L-Phenylalanine:2-oxoglutarate aminotransferase, EC 2.6.1.1, 2.6.1.24, 2.6.1.42, 2.6.1.5, 2.6.1.57, 2.6.1.58, 2.6.1.60, 2.6.1.7, 2.6.1.9
   2-oxoglutarate + L-phenylalanine <-> keto-phenylpyruvate + L-glutamate  (intracellular)
   Genes: Bxe_A3154 or Bxe_B1222 or Bxe_A0399 or Bxe_A0978 or Bxe_A4136 or MetaCyc_GJII_578_MONOMER or MetaCyc_GJII_1657_MONOMER or MetaCyc_GJII_6478_MONOMER or MetaCyc_GJII_1326_MONOMER or MetaCyc_GJII_6429_MONOMER
   KEGG R00694

31. D-Phenylalanine:2-oxoglutarate aminotransferase, EC 2.6.1.21
   2-oxoglutarate + D-phenylalanine zwitterion <-> keto-phenylpyruvate + D-glutamate  (intracellular)
   Genes: Bxe_A4217
   KEGG R01582

32. L-phenylalanine:pyruvate aminotransferase, EC 2.6.1.58
   pyruvate + L-phenylalanine <-> keto-phenylpyruvate + L-alanine zwitterion  (intracellular)
   Genes: Bxe_A0399 or Bxe_A0978 or Bxe_A3154 or Bxe_A4136 or Bxe_B1222
   KEGG R00692

33. N-Benzoylglycine amidohydrolase, EC 3.5.1.32
   benzoate + glycine <-> N-benzoylglycine + H2O  (intracellular)
   Genes: Bxe_A0472 or Bxe_A2955 or Bxe_B0069 or Bxe_B2175 or MetaCyc_GJII_7582_MONOMER or MetaCyc_GJII_4079_MONOMER
   KEGG R01424

34. 2-(1,2-epoxy-1,2-dihydrophenyl)acetyl-CoA isomerase, EC 5.3.3.18
   oxepin-CoA <-> 2-(1,2-epoxy-1,2-dihydrophenyl)acetyl-CoA  (intracellular)
   Genes: Bxe_A0468 or MetaCyc_GJII_4088_MONOMER
   KEGG R09837

35. 2-oxepin-2(3H)-ylideneacetyl-CoA hydrolyase, EC 3.7.1.16
   H2O + oxepin-CoA <-> 3-oxo-5,6-dehydrosuberyl-CoA semialdehyde  (intracellular)
   Genes: Bxe_A1420
   KEGG R09836

36. 3-oxo-5,6-dehydrosuberyl-CoA semialdehyde:NADP+ oxidoreductase, EC 1.17.1.7
   H2O + 3-oxo-5,6-dehydrosuberyl-CoA semialdehyde + NADP(+) <-> 2 H(+) + 3-oxo-5,6-dehydrosuberyl-CoA + NADPH  (intracellular)
   Genes: Bxe_A1420
   KEGG R09820

37. R09839
   CoA + 3-oxo-5,6-dehydrosuberyl-CoA <-> acetyl-CoA(4-) + 2,3-didehydroadipoyl-CoA  (intracellular)
   Genes: Bxe_A0468
   KEGG R09839

38. Succinyl-CoA:acetyl-CoA C-acyltransferase, EC 2.3.1.-, 2.3.1.16, 2.3.1.174
   CoA + 3-oxoadipyl-CoA(5-) <-> acetyl-CoA(4-) + succinyl-CoA(5-)  (intracellular)
   Genes: Bxe_A0469 or Bxe_A2764 or Bxe_A4036 or Bxe_B2167 or Bxe_C0597
   KEGG R00829

Subsystem: Phenylalanine metabolism